One subsystem of AGORA2 Streptococcus mutans TCI 249, a genome-scale metabolic model of Streptococcus mutans TCI 249, version 2.01: 25 reactions and 27 genes.

1. homoserine O-trans-acetylase, EC 2.3.1.31
   Acetyl-CoA + L-homoserine <-> O-Acetyl-L-homoserine + Coenzyme A  (cytosol)
   Genes: KAS_RS0103045
   MetaNetX MNXR3046

2. O-acetylhomoserine (thiol)-lyase, EC 2.5.1.49
   O-Acetyl-L-homoserine + Hydrogen sulfide -> Acetate + proton + L-homocysteine  (cytosol)
   Genes: KAS_RS0105325 or WP_002264474.1
   MetaNetX MNXR30666

3. O-Acetyl-L-homoserine acetate-lyase, EC 2.5.1.49
   O-Acetyl-L-homoserine + Reduced thioredoxin + thiosulfate(2-) <-> Acetate + proton + L-homocysteine + Sulfite + Oxidized thioredoxin  (cytosol)
   Genes: WP_002264474.1 or KAS_RS0105325
   MetaNetX MNXR93985

4. cysteine synthase (Thiosulfate), EC 2.5.1.47
   O-Acetyl-L-serine + Reduced thioredoxin + thiosulfate(2-) <-> Acetate + L-cysteine + proton + Sulfite + Oxidized thioredoxin  (cytosol)
   Genes: KAS_RS0102260
   MetaNetX MNXR82091

5. Cysteine Desulfhydrase, EC 4.4.1.1
   L-cysteine + Water -> Hydrogen sulfide + Ammonium + Pyruvate  (cytosol)
   Genes: WP_032497620.1 or KAS_RS0106600
   MetaNetX MNXR82085

6. cysteine synthase, EC 2.5.1.47
   O-Acetyl-L-serine + Hydrogen sulfide -> Acetate + L-cysteine + proton  (cytosol)
   Genes: KAS_RS0102260
   MetaNetX MNXR30965

7. O-Acetyl-L-homoserine succinate-lyase (adding cysteine), EC 2.5.1.48
   O-Acetyl-L-homoserine + L-cysteine -> Acetate + L-cystathionine + proton  (cytosol)
   Genes: WP_002273608.1 or KAS_RS0107510
   MetaNetX MNXR79604

8. cystathionine b-lyase, EC 4.4.1.8
   L-cystathionine + Water -> L-homocysteine + Ammonium + Pyruvate  (cytosol)
   Genes: KAS_RS0106600 or WP_032497620.1
   MetaNetX MNXR93712

9. Adenosylhomocysteinase, EC 3.3.1.1
   S-Adenosyl-L-homocysteine + Water <-> Adenosine + L-homocysteine  (cytosol)
   Genes: I6L88_RS00675
   MetaNetX MNXR578

10. homocysteine S-methyltransferase, EC 2.1.1.10
   S-Adenosyl-L-methionine + L-homocysteine -> S-Adenosyl-L-homocysteine + proton + L-methionine  (cytosol)
   Genes: KAS_RS0104285 or WP_019319669.1
   MetaNetX MNXR2929

11. Methyltransferase, EC 2.1.1.-
   5 Methyltetrahydropteroyltri L glutamate + S-Adenosyl-L-homocysteine + proton <-> S-Adenosyl-L-methionine + Tetrahydropteroyltri L glutamate  (cytosol)
   Genes: KAS_RS0103945 or WP_002267760.1 or WP_002266236.1 or KAS_RS0106655
   MetaNetX MNXR29256

12. S-adenosyl-L-methionine:S-adenosyl-L-methionine 3-amino-3-carboxypropyltransferase
   3 S-Adenosyl-L-methionine <-> 3 5-Methylthioadenosine + 4 proton + Nicotianamine  (cytosol)
   Genes: KAS_RS0102260

13. S-adenosylhomocysteine nucleosidase reversible, EC 3.2.2.9
   S-Adenosyl-L-homocysteine + Water <-> Adenine + S-Ribosyl-L-homocysteine  (cytosol)
   Genes: KAS_RS0107300 and KAS_RS0107300
   MetaNetX MNXR579

14. S-ribosylhomocysteine cleavage enzyme, EC 4.4.1.21
   S-Ribosyl-L-homocysteine -> 4,5-dihydroxy-2,3-pentanedione + L-homocysteine  (cytosol)
   Genes: WP_002272570.1 or KAS_RS0102165
   MetaNetX MNXR4623

15. Homocysteine Methyltransferase, EC 2.1.1.10
   L-homocysteine + S-Methyl-L-methionine -> proton + 2 L-methionine  (cytosol)
   Genes: WP_019319669.1 or KAS_RS0104285
   MetaNetX MNXR2930

16. Methionine Adenosyltransferase, EC 2.5.1.6
   ATP + Water + L-methionine -> S-Adenosyl-L-methionine + hydrogenphosphate + Diphosphate  (cytosol)
   Genes: KAS_RS0107040
   Rhea 21083; KEGG R00177; MetaNetX MNXR101407

17. L-methionine-S-oxide reductase, reversible, EC 1.8.4.13, 1.8.4.14
   L-Methionine Sulfoxide + Reduced thioredoxin <-> Water + L-methionine + Oxidized thioredoxin  (cytosol)
   Genes: KAS_RS0107255
   MetaNetX MNXR83306

18. 5 methyltetrahydropteroyltriglutamate homocysteine S methyltransferase, EC 2.1.1.14
   5 Methyltetrahydropteroyltri L glutamate + L-homocysteine -> L-methionine + Tetrahydropteroyltri L glutamate  (cytosol)
   Genes: KAS_RS0103945 or KAS_RS0106655 or WP_002266236.1 or WP_002267760.1
   MetaNetX MNXR7613

19. 3-sulfolactate bisulfite-lyase
   3-Sulfolactate <-> proton + Pyruvate + Sulfite  (cytosol)
   Genes: WP_002262786.1 or KAS_RS0107165

20. O-succinylhomoserine lyase reversible, EC 4.2.99.9
   L-cysteine + O-Succinyl-L-homoserine <-> L-cystathionine + proton + Succinate  (cytosol)
   Genes: KAS_RS0107510 or WP_002273608.1
   MetaNetX MNXR15065

21. O-succinylhomoserine lyase (H2S), irreversible, EC 4.2.99.9
   Hydrogen sulfide + O-Succinyl-L-homoserine -> proton + L-homocysteine + Succinate  (cytosol)
   Genes: KAS_RS0105325
   MetaNetX MNXR32404

22. homoserine O-succinyltransferase, EC 2.3.1.46
   L-homoserine + Succinyl-CoA -> Coenzyme A + O-Succinyl-L-homoserine  (cytosol)
   Genes: KAS_RS0106555 or metA
   MetaNetX MNXR3051

23. O-succinylhomoserine lyase (elimination)
   Water + O-Succinyl-L-homoserine -> 2-Oxobutanoate + proton + Ammonium + Succinate  (cytosol)
   Genes: WP_002273608.1 or KAS_RS0107510

24. 3-Mercaptolactate:NAD+ Oxidoreductase, EC 1.1.1.27
   3-Mercaptolactate + Nicotinamide adenine dinucleotide <-> proton + 3-mercaptopyruvate + Nicotinamide adenine dinucleotide - reduced  (cytosol)
   Genes: I6L88_RS03870 or KAS_RS0105075
   MetaNetX MNXR69411

25. Serine acetyltransferase (EC 2.3.1.30)
   Acetyl-CoA + L-serine -> O-Acetyl-L-serine + Coenzyme A  (cytosol)
   Genes: KAS_RS0100705
   MetaNetX MNXR4808

Genes: KAS_RS0103945, WP_002267760.1, WP_002266236.1, KAS_RS0106655, I6L88_RS00675, KAS_RS0107300, KAS_RS0105325, WP_002264474.1, KAS_RS0102260, WP_032497620.1, KAS_RS0106600, KAS_RS0104285, WP_019319669.1, KAS_RS0103045, KAS_RS0106555, metA, I6L88_RS03870, KAS_RS0105075, KAS_RS0107040, WP_002273608.1, KAS_RS0107510, KAS_RS0107255, WP_002272570.1, KAS_RS0102165, KAS_RS0100705, WP_002262786.1, KAS_RS0107165

Subsystem: Methionine and cysteine metabolism